L_lactis_NZ9000 (DriesClose/Validation-PaRMMoSaHN): Exchange and demand reactions
Organism: an organism or community that the file does not name
180 reactions.

Boundary reactions, extracellular space, leaves the system: TRHL; Heme; Ornithine; Choline; D-Ribose; Galactose; Putrescine; Xylose; Maltose; Taurine; L-Arabinose; Spermidine; BET; Cytidine; Uridine; Guanosine; L-Malate; Citrate; Inosine; Adenosine; Pyruvate; N-Acetyl-D-glucosamine; D-Alanine; Arsenite; Cd2+; CELB; Formate; D-Fructose; Fumarate; GABA; GLUM; GLCN; Glycerol-3-phosphate; Glycerol; LACT; L-Lactate; Amylotriose; D-Mannose; D-Mannitol; Propionate; Puromycin; L-Rhamnose; Salicin; D-Serine; Succinate; Sucrose; Xanthosine; Butyrate; Ribitol; L-Fucose; L-Ascorbate; Deoxyguanosine; D-Lactate; Deoxyuridine; Decanoate; ddca; Myristic acid; tetradecenoate; Palmitate; hexadecenoate; ocdca; octadecenoate; Hexanoate; octanoate; H2; Hg2+; L-Idonate; kdo2-lipid a; Maltotetraose; S-Adenosyl-L-methionine; Pb; 4-Hydroxyphenylacetate; D-Arabinose; CoA; Maltoheptaose; Maltodextrin; Oxalate; mql7; Menaquinone 7; methymenaquinol 7; methylmenaquinone 7; Arsenate; Stachyose; (2,1-beta-D-fructan); Cholate; beta-Lactose; Lacto-N-biose; Folate; Maltotridecaose-e0; Maltooctaose-e0; Maltohexaose-e0; Maltoundecaose-e0; N-Acetyl-D-chondrosamine; (5beta,7alpha,12alpha)-7,12-dihydroxy-3-oxocholan-24-oate; (3beta,5beta,7alpha,12alpha)-3,7,12-trihydroxycholan-24-oate; Cellotetraose; Cellulose-e0; Xylan-b-1-4-e0; CO2; 5-Methylthio-D-ribose; Urea; (R)-1,2-Propanediol; 1,2-Propanediol; Acetaldehyde; HCN; DMSO; Methyl sulfide; Ethanol; Formaldehyde; D-Glyceraldehyde; H2O2; H2S; indol; Nitrous oxide; NO; Propanal; (CH3)3NO; MTTL; Methane; CO; Methanol; N2; hn; n-Butanol; Acetone; 1,3-Propanediol.
Boundary reactions, extracellular space, both ways: Phosphate; L-Glutamate; D-Glucose; Mn2+; Zn2+; L-Lysine; L-Aspartate; Sulfate; L-Arginine; L-Glutamine; L-Histidine; L-Proline; Co2+; L-Valine; L-Threonine; Nitrate; Ni2+; Thiamin; fe3; H+; Uracil; XAN; Na+; L-Alanine; L-Methionine; BIOT; Riboflavin; L-Cysteine; L-Leucine; L-Isoleucine; L-Tyrosine; L-Phenylalanine; L-Serine; NH3; L-Asparagine; Ca2+; Cu2+; Fe2+; Glycine; L-Inositol; K+; Molybdate; L-Tryptophan; Cl-; Mg; Niacin; H2O; O2; Acetate; Tetrahydrofolate; PAN; GSH.
Boundary reactions, cytosol, leaves the system: p-Cresol; Biomass.